Reactions with no subsystem in Alistipes onderdonkii (part 2 of 2)
Subsystem of 328813.0 (lanl/friendlyNets), a genome-scale metabolic model of Alistipes onderdonkii. It holds 200 reactions and 175 genes.

99. 14-methyl-3-hydroxy-hexa-decanoyl-ACP hydro-lyase (rxn05381_c0), EC 4.2.1.0
   14-methyl-3-hydroxy-hexa-decanoyl-ACP <=> 14-methyl-trans-hexa-dec-2-enoyl-ACP + H2O  (cytosol)
   Genes: WP_217729269.1 or WP_018695676.1

100. 14-methyl-trans-hexa-dec-2-enoyl-ACP:NAD+ oxidoreductase (A-specific) (rxn05438_c0), EC 1.3.1.0
   NADH + H+ + 14-methyl-trans-hexa-dec-2-enoyl-ACP => 14-methyl-hexa-decanoyl-ACP + NAD  (cytosol)
   Genes: WP_022333478.1

101. Acetyl-CoA:maltose O-acetyltransferase (rxn01133_c0), EC 2.3.1.79
   Acetyl-CoA + Maltose => Acetyl-maltose + CoA  (cytosol)
   Genes: WP_022333393.1

102. aminopeptidase (rxn12643_c0), EC 3.4.13.18
   Ala-Leu + H2O => L-Leucine + L-Alanine  (cytosol)
   Genes: WP_032134872.1

103. UDP-N-acetylmuramoyl-L-alanyl-D-gamma-glutamyl-meso-2,6-diaminopimelate-D-alanine L,D-carboxypeptidase (rxn09359_c0)
   UDP-N-acetylmuramoyl-L-alanyl-D-gamma-glutamyl-meso-2,6-diaminopimelate-D-alanine + H2O <=> D-Alanine + UDP-N-acetylmuramoyl-L-alanyl-D-gamma-glutamyl-meso-2-6-diaminopimelate  (cytosol)
   Genes: WP_229107491.1

104. 15-methyl-3-hydroxy-hexa-decanoyl-ACP hydro-lyase (rxn05406_c0), EC 4.2.1.0
   15-methyl-3-hydroxy-hexa-decanoyl-ACP <=> H2O + 15-methyl-trans-hexa-dec-2-enoyl-ACP  (cytosol)
   Genes: WP_217729269.1 or WP_018695676.1

105. 15-methyl-trans-hexa-dec-2-enoyl-ACP:NAD+ oxidoreductase (A-specific) (rxn05444_c0), EC 1.3.1.0
   15-methyl-trans-hexa-dec-2-enoyl-ACP + NADH + H+ => 15-methyl-hexa-decanoyl-ACP + NAD  (cytosol)
   Genes: WP_022333478.1

106. myristoyl-lipoteichoic acid synthesis (n=24), linked, glucose substituted (rxn10299_c0), EC 2.4.1.52
   Myristoyllipoteichoic acid (n=24), linked, unsubstituted + 24 UDP-glucose <=> Myristoyllipoteichoic acid (n=24), linked, glucose substituted + 24 UDP  (cytosol)
   Genes: WP_022333955.1

107. FACOAL170(anteiso) (rxn05251_c0), EC 6.2.1.3
   fa12 + ATP + CoA => fa12coa + PPi + AMP  (cytosol)
   Genes: WP_055201938.1 or WP_018695322.1 or WP_022332901.1

108. Protein biosynthesis (rxn13782_c0)
   => Protein biosynthesis  (cytosol)
   Genes: WP_018695540.1 or WP_009596474.1 or WP_018696707.1 or (WP_055201908.1 and WP_055203786.1 and WP_055201684.1 and WP_018694586.1 and WP_022332905.1 and WP_032136138.1 and WP_018696466.1 and WP_009598768.1 and WP_022332128.1 and WP_022332127.1 and WP_022332213.1 and WP_018695187.1 and WP_022332123.1 and WP_022333332.1 and WP_117507575.1 and WP_018696450.1 and WP_022332212.1 and WP_055203535.1 and WP_022332120.1 and WP_033395117.1 and WP_009598828.1 and WP_009597568.1 and WP_018696470.1 and WP_018697208.1 and WP_022332118.1 and WP_141404841.1 and WP_022333847.1 and WP_055203365.1 and WP_018696462.1 and WP_018696309.1 and WP_018694585.1 and WP_055204623.1 and WP_018696467.1 and WP_018696460.1 and WP_055204609.1 and WP_055203784.1 and WP_018696513.1 and WP_018696468.1 and WP_055203777.1 and WP_018696729.1 and WP_141405576.1 and WP_018696464.1 and WP_055210419.1 and WP_018694590.1 and WP_009597655.1 and WP_022332855.1 and WP_026318532.1 and WP_022332126.1 and WP_018695122.1 and WP_022332125.1 and WP_018694587.1 and WP_010262443.1 and WP_022332116.1 and WP_022333628.1 and WP_018696268.1 and WP_018696455.1 and WP_022332132.1 and WP_018696449.1 and WP_055203217.1 and WP_009596455.1 and WP_009596398.1 and WP_026318484.1 and WP_055211974.1 and WP_009597689.1 and WP_018696465.1 and WP_055203550.1 and WP_009597619.1 and WP_055204064.1 and WP_022332121.1) or WP_018694786.1

109. dTDP-6-deoxy-L-mannose:NADP+ 4-oxidoreductase (rxn03269_c0), EC 1.1.1.133
   GDP-L-rhamnose + NADP <=> GDP-4-oxo-L-rhamnose + NADPH + H+  (cytosol)
   Genes: WP_130065205.1 or WP_141405592.1 or WP_141405040.1

110. D-Mannitol-1-phosphate:NAD+ 5-oxidoreductase (rxn00546_c0), EC 1.1.1.17
   NAD + D-mannitol-1-phosphate <=> NADH + H+ + D-fructose-6-phosphate  (cytosol)
   Genes: WP_032135683.1

111. D-mannose-6-phosphate aldose-ketose-isomerase (rxn00559_c0), EC 5.3.1.8
   D-mannose-6-phosphate <=> D-fructose-6-phosphate  (cytosol)
   Genes: WP_117506537.1

112. D-glucose-6-phosphate aldose-ketose-isomerase (rxn00558_c0), EC 5.3.1.9
   D-glucose-6-phosphate <=> D-fructose-6-phosphate  (cytosol)
   Genes: WP_055203982.1

113. CDP-diacylglycerol synthetase (n-C16:1) (rxn08310_c0), EC 2.7.7.41
   1,2-dihexadec-9-enoyl-sn-glycerol 3-phosphate + CTP => PPi + H+ + CDP-1,2-dihexadec-9-enoylglycerol  (cytosol)
   Genes: WP_026318249.1

114. anteisopentadecanoyl-phosphatidate cytidylyltransferase (rxn10224_c0), EC 2.7.7.41
   1,2-dianteisopentadecanoyl-sn-glycerol 3-phosphate + CTP => PPi + H+ + CDP-1,2-dianteisopentadecanoylglycerol  (cytosol)
   Genes: WP_026318249.1

115. Adenosine 3',5'-bisphosphate 3'-phosphohydrolase (rxn00137_c0), EC 3.1.3.7
   Adenosine 3-5-bisphosphate + H2O => Phosphate + AMP  (cytosol)
   Genes: WP_055211041.1

116. NADH:hydrogen-peroxide oxidoreductase (rxn00066_c0), EC 1.11.1.1
   NADH + H2O2 + H+ => 2 H2O + NAD  (cytosol)
   Genes: WP_055202229.1 or WP_055202227.1

117. fatty-acid--CoA ligase (hexadecenoate), peroxisomal (rxn09450_c0)
   ATP + CoA + hexadecenoate => Hexadecenoyl-CoA + PPi + AMP  (cytosol)
   Genes: WP_055201938.1 or WP_018695322.1 or WP_022332901.1

118. ATP:D-fructose 6-phosphotransferase (rxn00547_c0), EC 2.7.1.1, 2.7.1.4
   D-Fructose + ATP => ADP + H+ + D-fructose-6-phosphate  (cytosol)
   Genes: WP_022333897.1

119. 1-octadec-7-enoyl-sn-glycerol 3-phosphate O-acyltransferase (n-C18:1) (rxn08089_c0), EC 2.3.1.51
   Octadecenoyl-ACP + 1-octadec-11-enoyl-sn-glycerol 3-phosphate + H+ => 1,2-dioctadec-11-enoyl-sn-glycerol 3-phosphate + ACP  (cytosol)
   Genes: WP_022332197.1

120. CDP-diacylglycerol synthetase (n-C18:1) (rxn08312_c0), EC 2.7.7.41
   CTP + 1,2-dioctadec-11-enoyl-sn-glycerol 3-phosphate => CDP-1,2-dioctadec-11-enoylglycerol + PPi + H+  (cytosol)
   Genes: WP_026318249.1

121. anteisoheptadecanoyl-phosphatidate cytidylyltransferase (rxn10221_c0), EC 2.7.7.41
   1,2-dianteisoheptadecanoyl-sn-glycerol 3-phosphate + CTP => PPi + H+ + CDP-1,2-dianteisoheptadecanoylglycerol  (cytosol)
   Genes: WP_026318249.1

122. 3-hydroxyacyl-[acyl-carrier-protein] dehydratase (n-C18:0) (rxn07979_c0), EC 4.2.1.61
   R-3-Hydroxyoctadecanoyl-acyl-carrierprotein- <=> trans-octadec-2-enoyl-[acyl-carrier protein] + H2O  (cytosol)
   Genes: WP_217729269.1 or WP_018695676.1

123. enoyl-[acyl-carrier-protein] reductase (NADH) (n-C18:0) (rxn08396_c0), EC 1.3.1.9
   NADH + H+ + trans-octadec-2-enoyl-[acyl-carrier protein] <=> Octadecanoyl-ACP + NAD  (cytosol)
   Genes: WP_022333478.1

124. 10-methyl-3-hydroxy-dodecanoyl-ACP hydro-lyase (rxn05373_c0), EC 4.2.1.0
   10-methyl-3-hydroxy-dodecanoyl-ACP <=> 10-methyl-trans-dodec-2-enoyl-ACP + H2O  (cytosol)
   Genes: WP_217729269.1 or WP_018695676.1

125. 10-methyl-trans-dodec-2-enoyl-ACP:NAD+ oxidoreductase (A-specific) (rxn05436_c0), EC 1.3.1.0
   NADH + H+ + 10-methyl-trans-dodec-2-enoyl-ACP => 10-methyl-dodecanoyl-ACP + NAD  (cytosol)
   Genes: WP_022333478.1

126. 3-Oxooctodecanoyl-ACP:malonyl-[acyl-carrier-protein] C-acyltransferase (decarboxylating) (rxn05460_c0), EC 2.3.1.0
   hexadecanoyl-acp + Malonyl-acyl-carrierprotein- => CO2 + ACP + 3-Oxooctodecanoyl-ACP  (cytosol)
   Genes: WP_055203728.1 or WP_130064449.1 or WP_055201628.1

127. 3-Hydroxyoctodecanoyl-ACP:NADP+ oxidoreductase (rxn05461_c0), EC 1.1.1.0
   3-Oxooctodecanoyl-ACP + NADPH + H+ <=> 3-Hydroxyoctodecanoyl-ACP + NADP  (cytosol)
   Genes: WP_018696030.1 or WP_055211266.1

128. trans-Octodec-2-enoyl-ACP hydro-lyase (rxn05462_c0), EC 4.2.1.0
   3-Hydroxyoctodecanoyl-ACP <=> trans-Octodec-2-enoyl-ACP + H2O  (cytosol)
   Genes: WP_217729269.1 or WP_018695676.1

129. isopentadecanoyl-lipoteichoic acid synthesis (n=24), linked, N-acetylglucosamine substituted (rxn10313_c0), EC 2.7.8.-
   Isopentadecanoyllipoteichoic acid (n=24), linked, unsubstituted + 24 UDP-N-acetylglucosamine <=> Isopentadecanoyllipoteichoic acid (n=24), linked, N-acetyl-D-glucosamine + 24 UDP  (cytosol)
   Genes: WP_141405034.1

130. FACOAL140(ISO) (rxn05247_c0), EC 6.2.1.3
   fa1 + ATP + CoA => fa1coa + PPi + AMP  (cytosol)
   Genes: WP_055201938.1 or WP_018695322.1 or WP_022332901.1

131. isotetradecanoyl-lipoteichoic acid synthesis (n=24), linked, glucose substituted (rxn10303_c0), EC 2.4.1.52
   Isotetradecanoyllipoteichoic acid (n=24), linked, unsubstituted + 24 UDP-glucose <=> Isotetradecanoyllipoteichoic acid (n=24), linked, glucose substituted + 24 UDP  (cytosol)
   Genes: WP_022333955.1

132. CDP-diacylglycerol synthetase (n-C16:0) (rxn08309_c0), EC 2.7.7.41
   1,2-dihexadecanoyl-sn-glycerol 3-phosphate + CTP => CDP-1,2-dihexadecanoylglycerol + PPi + H+  (cytosol)
   Genes: WP_026318249.1

133. 9-methyl-trans-dec-2-enoyl-ACP:NAD+ oxidoreductase (A-specific) (rxn05441_c0), EC 1.3.1.0
   9-methyl-trans-dec-2-enoyl-ACP + NADH + H+ => 9-methyl-decanoyl-ACP + NAD  (cytosol)
   Genes: WP_022333478.1

134. 4-methyl-trans-pent-2-enoyl-ACP:NAD+ oxidoreductase (A-specific) (rxn05445_c0), EC 1.3.1.0
   4-methyl-trans-pent-2-enoyl-ACP + NADH + H+ => 4-methyl-pentanoyl-ACP + NAD  (cytosol)
   Genes: WP_022333478.1

135. 12-methyl-trans-tridec-2-enoyl-ACP:NAD+ oxidoreductase (A-specific) (rxn05449_c0), EC 1.3.1.0
   12-methyl-trans-tridec-2-enoyl-ACP + NADH + H+ => 12-methyl-tridecanoyl-ACP + NAD  (cytosol)
   Genes: WP_022333478.1

136. Glycerone phosphate phosphohydrolase (alkaline optimum) (rxn00743_c0), EC 3.1.3.1, 3.1.3.2
   H2O + Glycerone-phosphate => Phosphate + Glycerone  (cytosol)
   Genes: WP_055203224.1 or WP_141405329.1

137. FACOAL170(ISO) (rxn05252_c0), EC 6.2.1.3
   fa11 + ATP + CoA => fa11coa + PPi + AMP  (cytosol)
   Genes: WP_055201938.1 or WP_018695322.1 or WP_022332901.1

138. 4-methyl-3-hydroxy-hexanoyl-ACP hydro-lyase (rxn05361_c0), EC 4.2.1.0
   4-methyl-3-hydroxy-hexanoyl-ACP <=> 4-methyl-trans-hex-2-enoyl-ACP + H2O  (cytosol)
   Genes: WP_217729269.1 or WP_018695676.1

139. 4-methyl-trans-hex-2-enoyl-ACP:NAD+ oxidoreductase (A-specific) (rxn05433_c0), EC 1.3.1.0
   NADH + H+ + 4-methyl-trans-hex-2-enoyl-ACP => 4-methyl-hexanoyl-ACP + NAD  (cytosol)
   Genes: WP_022333478.1

140. isohexadecanoyl-lipoteichoic acid synthesis (n=24), linked, glucose substituted (rxn10306_c0), EC 2.4.1.52
   Isohexadecanoyllipoteichoic acid (n=24), linked, unsubstituted + 24 UDP-glucose <=> Isohexadecanoyllipoteichoic acid (n=24), linked, glucose substituted + 24 UDP  (cytosol)
   Genes: WP_022333955.1

141. stearoyl-lipoteichoic acid synthesis (n=24), linked, N-acetylglucosamine substituted (rxn10309_c0), EC 2.7.8.-
   Stearoyllipoteichoic acid (n=24), linked, unsubstituted + 24 UDP-N-acetylglucosamine <=> Stearoyllipoteichoic acid (n=24), linked, N-acetyl-D-glucosamine + 24 UDP  (cytosol)
   Genes: WP_141405034.1

142. FACOAL150(ISO) (rxn05249_c0), EC 6.2.1.3
   fa3 + ATP + CoA => fa3coa + PPi + AMP  (cytosol)
   Genes: WP_055201938.1 or WP_018695322.1 or WP_022332901.1

143. isopentadecanoyl-phosphatidate cytidylyltransferase (rxn10223_c0), EC 2.7.7.41
   1,2-diisopentadecanoyl-sn-glycerol 3-phosphate + CTP => PPi + H+ + CDP-1,2-diisopentadecanoylglycerol  (cytosol)
   Genes: WP_026318249.1

144. Dihydrolipoamide:NAD+ oxidoreductase (rxn01241_c0), EC 1.8.1.4
   Dihydrolipoamide + NAD <=> Lipoamide + NADH + H+  (cytosol)
   Genes: WP_141404845.1 or WP_141405663.1

145. isohexadecanoyl-lipoteichoic acid synthesis (n=24), linked, N-acetylglucosamine substituted (rxn10315_c0), EC 2.7.8.-
   24 UDP-N-acetylglucosamine + Isohexadecanoyllipoteichoic acid (n=24), linked, unsubstituted <=> Isohexadecanoyllipoteichoic acid (n=24), linked, N-acetyl-D-glucosamine + 24 UDP  (cytosol)
   Genes: WP_141405034.1

146. 8-methyl-trans-non-2-enoyl-ACP:NAD+ oxidoreductase (A-specific) (rxn05447_c0), EC 1.3.1.0
   8-methyl-trans-non-2-enoyl-ACP + NADH + H+ => 8-methyl-nonanoyl-ACP + NAD  (cytosol)
   Genes: WP_022333478.1

147. 1,4-alpha-glucan-branching enzyme (rxn05740_c0)
   Glycogen + Phosphate <=> glycogen(n-1) + Glucose-1-phosphate  (cytosol)
   Genes: WP_055202264.1

148. Maltodextrin phosphorylase (maltopentaose) (rxn08941_c0)
   Maltopentaose + Phosphate <=> Glucose-1-phosphate + Maltotetraose  (cytosol)
   Genes: WP_055202264.1

149. Maltodextrin phosphorylase (maltohexaose) (rxn08942_c0)
   Phosphate + Maltohexaose <=> Glucose-1-phosphate + Maltopentaose  (cytosol)
   Genes: WP_055202264.1

150. CDP-glycerol:poly(glycerophosphate) glycerophosphotransferase (rxn10192_c0), EC 2.7.8.12
   45 CDPglycerol + N-Acetyl-beta-D-mannosaminyl-1,4-N-acetyl-D- glucosaminyldiphosphoundecaprenol <=> 45 CMP + 45 H+ + Prenol-45n teichoic acid  (cytosol)
   Genes: WP_022331989.1

151. Poly(glycerol-phosphate) alpha-glucosyltransferase (rxn10193_c0), EC 2.4.1.52
   Prenol-45n teichoic acid + 45 UDP-glucose <=> Prenol-45n teichoic acid-glucose substituted + 45 UDP  (cytosol)
   Genes: WP_022333955.1

152. 3-hydroxyacyl-[acyl-carrier-protein] dehydratase (n-C14:1) (rxn07977_c0), EC 4.2.1.61
   (R)-3-hydroxy-cis-myristol-7-eoyl-[acyl-carrier protein] <=> trans-3-cis-7-myristoleoyl-[acyl-carrier protein] + H2O  (cytosol)
   Genes: WP_217729269.1 or WP_018695676.1

153. stearoyl-lipoteichoic acid synthesis (n=24), linked, glucose substituted (rxn10300_c0), EC 2.4.1.52
   24 UDP-glucose + Stearoyllipoteichoic acid (n=24), linked, unsubstituted <=> Stearoyllipoteichoic acid (n=24), linked, glucose substituted + 24 UDP  (cytosol)
   Genes: WP_022333955.1

154. myristoyl-lipoteichoic acid synthesis (n=24), linked, N-acetylglucosamine substituted (rxn10308_c0), EC 2.7.8.-
   24 UDP-N-acetylglucosamine + Myristoyllipoteichoic acid (n=24), linked, unsubstituted <=> Myristoyllipoteichoic acid (n=24), linked, N-acetyl-D-glucosamine + 24 UDP  (cytosol)
   Genes: WP_141405034.1

155. protein-dithiol:NADP+ oxidoreductase (rxn06526_c0), EC 1.8.1.8
   Protein dithiol + NADP <=> Protein disulfide + NADPH + H+  (cytosol)
   Genes: WP_055202375.1

156. isoheptadecanoyl-phosphatidate cytidylyltransferase (rxn10220_c0), EC 2.7.7.41
   1,2-diisoheptadecanoyl-sn-glycerol 3-phosphate + CTP => PPi + H+ + CDP-1,2-diisoheptadecanoylglycerol  (cytosol)
   Genes: WP_026318249.1

157. isotetradecanoyl-lipoteichoic acid synthesis (n=24), linked, N-acetylglucosamine substituted (rxn10312_c0), EC 2.7.8.-
   24 UDP-N-acetylglucosamine + Isotetradecanoyllipoteichoic acid (n=24), linked, unsubstituted <=> Isotetradecanoyllipoteichoic acid (n=24), linked, N-acetyl-D-glucosamine + 24 UDP  (cytosol)
   Genes: WP_141405034.1

158. fatty-acid--CoA ligase (octadecenoate) (rxn09448_c0)
   octadecenoate + ATP + CoA => Octadecenoyl-CoA + PPi + AMP  (cytosol)
   Genes: WP_055201938.1 or WP_018695322.1 or WP_022332901.1

159. Nucleoside triphosphate pyrophosphorylase (dttp) (rxn09014_c0), EC 3.6.1.-
   H2O + TTP => PPi + 2 H+ + dTMP  (cytosol)
   Genes: WP_022333625.1

160. (S)-2-Aceto-2-hydroxybutanoate pyruvate-lyase (carboxylating) (rxn03194_c0), EC 2.2.1.6
   2-Oxobutyrate + 2-Hydroxyethyl-ThPP <=> TPP + 2-Aceto-2-hydroxybutanoate  (cytosol)
   Genes: WP_018696337.1 and WP_055204702.1

161. 4-(phosphonooxy)threonine:NAD oxidoreductase (rxn11663_c0), EC 1.1.1.262
   NAD + 4-(Phosphonooxy)-threonine => NADH + CO2 + 3-Amino-2-oxopropyl phosphate  (cytosol)
   Genes: WP_022333811.1

162. rxn42230_c0, EC 2.5.1.17
   Reduced-Flavoproteins + 2 Cbi(II) + 2 ATP <=> Oxidized-Flavoproteins + 3 H+ + 2 Triphosphate + 2 Adenosyl cobinamide  (cytosol)
   Genes: WP_055203322.1

163. adenylate kinase (Inorganic triphosphate) (rxn10052_c0)
   AMP + Triphosphate <=> ADP + PPi  (cytosol)
   Genes: WP_022331758.1

164. rxn04132 (rxn04132_c0)
   5-Hydroxyisourate + H2O => CO2 + H+ + (R)-Allantoin  (cytosol)

165. rxn04133 (rxn04133_c0)
   H2O + 5-Hydroxyisourate => Allantoin + CO2 + H+  (cytosol)

166. RXN-13329 (rxn23589_c0)
   Glyoxalate + NH3 => Iminoglycine + H2O  (cytosol)

167. rxn12008 (rxn12008_c0), EC 2.5.1.-
   all-trans-Heptaprenyl diphosphate + Isopentenyldiphosphate => PPi + H+ + Farnesylfarnesylgeraniol  (cytosol)

168. O-Succinylbenzoyl-CoA 1,4-dihydroxy-2-naphthoate-lyase (rxn02898_c0), EC 4.1.3.36
   Succinylbenzoyl-CoA => CoA + 1-4-Dihydroxy-2-naphthoate  (cytosol)

169. LPS heptose kinase I (LPS core synthesis) (rxn08708_c0)
   heptosyl-heptosyl-kdo2-lipidA + ATP => phospho-heptosyl-heptosyl-kdo2-lipidA + ADP + 4 H+  (cytosol)

170. heptosyltransferase III (LPS core synthesis) (rxn08712_c0)
   ADP-L-glycero-D-manno-heptose + phospho-heptosyl-heptosyl-kdo2-lipidA => ADP + heptosyl-phospho-heptosyl-heptosyl-kdo2-lipidA  (cytosol)

171. LPS heptose kinase II (LPS core synthesis) (rxn08709_c0)
   heptosyl-phospho-heptosyl-heptosyl-kdo2-lipidA + ATP => phospho-heptosyl-phospho-heptosyl-heptosyl-kdo2-lipidA + ADP + H+  (cytosol)

172. 3-deoxy-D-manno-octulosonic acid transferase III (LPS core biosynthesis) (rxn08954_c0)
   CMP-KDO + phospho-heptosyl-phospho-heptosyl-heptosyl-kdo2-lipidA => CMP + H+ + kdo-phospho-heptosyl-phospho-heptosyl-heptosyl-kdo2-lipidA  (cytosol)

173. rhamnosyltransferase I (LPS core biosynthesis) (rxn09225_c0)
   kdo-phospho-heptosyl-phospho-heptosyl-heptosyl-kdo2-lipidA + 4 H+ + dTDP-rhamnose => inner core oligosaccharide lipid A + dTDP  (cytosol)

174. glucosyltransferase I (LPS core synthesis) (rxn08618_c0)
   UDP-glucose + inner core oligosaccharide lipid A => UDP + 4 H+ + glucosyl-inner core oligosaccharide lipid A  (cytosol)

175. galactosyltransferase I (LPS core synthesis) (rxn08583_c0)
   glucosyl-inner core oligosaccharide lipid A + UDP-glucose => galactosyl-glucosyl-inner core oligosaccharide lipid A + UDP  (cytosol)

176. glucosyltransferase II (LPS core synthesis) (rxn08619_c0)
   UDP-glucose + galactosyl-glucosyl-inner core oligosaccharide lipid A => UDP + glucosyl-galactosyl-glucosyl-inner core oligosaccharide lipid A  (cytosol)

177. glucosyltransferase III (LPS core synthesis) (rxn08620_c0)
   glucosyl-galactosyl-glucosyl-inner core oligosaccharide lipid A + UDP-glucose => UDP + glucosyl-glucosyl-galactosyl-glucosyl-inner core oligosaccharide lipid A  (cytosol)

178. heptosyltransferase IV (LPS core synthesis) (rxn08713_c0)
   glucosyl-glucosyl-galactosyl-glucosyl-inner core oligosaccharide lipid A + ADP-L-glycero-D-manno-heptose => ADP + core oligosaccharide lipid A  (cytosol)

179. fumarate reductase (rxn08528_c0), EC 1.3.99.1
   Fumarate + 2-Demethylmenaquinol 8 => Succinate + 2-Demethylmenaquinone 8  (cytosol)

180. diacylglycerol kinase (n-C18:0) (rxn08299_c0), EC 2.7.1.107
   1,2-Diacyl-sn-glycerol dioctadecanoyl + ATP => ADP + 1,2-dioctadecanoyl-sn-glycerol 3-phosphate  (cytosol)

181. CDP-diacylglycerol synthetase (n-C18:0) (rxn08311_c0), EC 2.7.7.41
   1,2-dioctadecanoyl-sn-glycerol 3-phosphate + CTP => CDP-1,2-dioctadecanoylglycerol + PPi + H+  (cytosol)
   Genes: WP_026318249.1

182. riboflavin synthase alpha chain (rxn11279_c0)
   5-Amino-6--5-phosphoribitylaminouracil + 4--1-D-Ribitylamino-5-aminouracil => Phosphate + 2 6-7-Dimethyl-8--1-D-ribityllumazine  (cytosol)

183. 3-oxoacyl-[acyl-carrier-protein] reductase (rxn12938_c0)
   NADPH + H+ + Acetoacetyl-ACP => 3-hydroxybutanoyl-acp + NADP  (cytosol)

184. 3-hydroxyacyl-[acyl-carrier-protein] dehydrase (rxn12927_c0)
   3-hydroxybutanoyl-acp => trans-but-2-enoyl-ACP + H2O  (cytosol)

185. Enoyl-[acyl-carrier protein] reductase [NADPH, B-specific], mitochondrial (rxn12921_c0)
   NADPH + H+ + trans-but-2-enoyl-ACP => NADP + Butyryl-ACP  (cytosol)

186. 3-oxoacyl-[acyl-carrier-protein] reductase (rxn12943_c0)
   NADPH + H+ + 3-oxotetradecanoyl-acp => 3-hydroxytetradecanoyl-acp + NADP  (cytosol)

187. 3-hydroxyacyl-[acyl-carrier-protein] dehydrase (rxn12934_c0)
   3-hydroxytetradecanoyl-acp => H2O + (2E)-Tetradecenoyl-[acp]  (cytosol)

188. 3-oxoacyl-[acyl-carrier-protein] reductase (rxn12941_c0)
   NADPH + H+ + 3-oxodecanoyl-acp => NADP + 3-hydroxydecanoyl-acp  (cytosol)

189. 3-hydroxyacyl-[acyl-carrier-protein] dehydrase (rxn12930_c0)
   3-hydroxydecanoyl-acp => H2O + (2E)-Decenoyl-[acp]  (cytosol)

190. O3-acetyl-L-serine:thiosulfate 2-amino-2-carboxyethyltransferase (reducing, L-cysteine-forming) (rxn05733_c0), EC 2.5.1.47, 2.5.1.49
   H2S2O3 + O-Acetyl-L-serine + trdrd => Acetate + Sulfite + H+ + L-Cysteine + trdox  (cytosol)
   Genes: WP_055202373.1

191. peptide-methionine:thioredoxin-disulfide S-oxidoreductase (rxn07438_c0), EC 1.8.4.12
   Peptide-L-methionine + H2O + trdox <=> Peptide-L-methionine (R)-S-oxide + trdrd  (cytosol)
   Genes: WP_055201802.1

192. hydrogen peroxide reductase (thioredoxin) (rxn09296_c0), EC 1.11.1.-
   H2O2 + trdrd => 2 H2O + trdox  (cytosol)
   Genes: WP_018697190.1

193. UTP:pyruvate 2-O-phosphotransferase (rxn00460_c0), EC 2.7.1.40
   UTP + Pyruvate => UDP + Phosphoenolpyruvate + H+  (cytosol)
   Genes: WP_141405530.1

194. pyruvate ferredoxin oxidoreductase (rxn05938_c0), EC 1.2.7.1
   Reducedferredoxin + CO2 + Acetyl-CoA + H+ <=> Oxidizedferredoxin + CoA + Pyruvate  (cytosol)
   Genes: WP_055204061.1

195. CTP:pyruvate 2-O-phosphotransferase (rxn00411_c0), EC 2.7.1.40
   Pyruvate + CTP => Phosphoenolpyruvate + H+ + CDP  (cytosol)
   Genes: WP_141405530.1

196. 2-Acetolactate pyruvate-lyase (carboxylating) (rxn02185_c0), EC 2.2.1.6
   Pyruvate + 2-Hydroxyethyl-ThPP => TPP + ALCTT  (cytosol)

197. pyruvate carboxylase (rxn11274_c0)
   H2O + ATP + CO2 + Pyruvate => ADP + Phosphate + Oxaloacetate + 2 H+  (cytosol)

198. 3-(indol-3-yl)pyruvate:ferredoxin oxidoreductase (decarboxylating,CoA-indole-acetylating) (rxn07193_c0), EC 1.2.7.8
   Indolepyruvate + CoA + Oxidizedferredoxin <=> S-2-(Indol-3-yl)acetyl-CoA + CO2 + Reducedferredoxin  (cytosol)
   Genes: WP_055210868.1 or WP_055202790.1

199. Cystathionine L-homocysteine-lyase (deaminating) (rxn00950_c0), EC 4.4.1.8
   Cystathionine + H2O => NH3 + Pyruvate + Homocysteine  (cytosol)
   Genes: WP_055201806.1

200. rxn11162 (rxn11162_c0)
   Homocysteine + O-Acetyl-L-serine => Acetate + H+ + Cystathionine  (cytosol)